Reactions with no subsystem in Dickeya dadantii (strain Ech703) (part 6 of 6)
Subsystem of Path2Models BMID000000141100, a genome-scale metabolic model of Dickeya dadantii (strain Ech703). It holds 873 reactions and 664 genes.

- hexadecanedioyl-CoA: C37H60N7O19P3S + sn-glycerol 3-phosphate(2-) ⇌ CoA + 1-C16:0-DCA-2-LPA: C19H35O9P in the intracellular. RXN-13805, encoded by MetaCyc_GHJU_840_MONOMER or MetaCyc_GHJU_1622_MONOMER or MetaCyc_GHJU_3471_MONOMER.
- Ubiquinone-8 + sn-glycerol 3-phosphate(2-) ⇌ ubiquinol-8 + glycerone phosphate in the intracellular. MNXR55516_i (EC 1.1.5.3, 1.1.99.5), encoded by MetaCyc_GHJU_252_MONOMER or MetaCyc_GHJU_253_MONOMER or MetaCyc_GHJU_254_MONOMER or MetaCyc_GHJU_292_MONOMER.
- sn-glycerol 1-phosphate(2-) + a diacylglycerol prolipoprotein ⇌ a prolipoprotein + sn-glycerol 3-phosphate(2-) in the intracellular. MNXR63856_i, encoded by MetaCyc_GHJU_3076_MONOMER.
- 2 a biotinylated [BCCP monomer] ⇌ a biotinylated [BCCP dimer] in the intracellular. MNXR22800_i, no gene assigned.
- 4-fluoro-L-threonine zwitterion + acetaldehyde ⇌ L-threonine zwitterion + fluoroacetaldehyde in the intracellular. fluoroacetaldehyde:L-threonine aldehydetransferase (EC 2.2.1.8), no gene assigned.
- 2 H2O + acetaldehyde ⇌ hydrogen peroxide + ethanol in the intracellular. MNXR1047_i (EC 1.11.1.6), encoded by MetaCyc_GHJU_1393_MONOMER.
- ethanol + phosphate ⇌ ethyl phosphate(2-) + H2O in the intracellular. MNXR23435_i (EC 3.1.3.1), encoded by MetaCyc_GHJU_3903_MONOMER.
- isocitrate(3-) ⇌ citrate in the intracellular. citrate hydroxymutase (EC 4.2.1.3), encoded by Dd703_0682 or Dd703_1697.
- 2 H(+) + N(2)-citryl-N(6)-acetyl-N(6)-hydroxylysine + 2 ADP + 2 phosphate ⇌ citrate + H2O + N(6)-acetyl-N(6)-hydroxy-L-lysine zwitterion + 2 ATP in the intracellular. MNXR62766_i (EC 6.3.2.38), no gene assigned.
- H2O + N(6)-acetyl-N(6)-hydroxy-L-lysine zwitterion + 2 ATP + N(2)-citryl-N(6)-acetyl-N(6)-hydroxylysine ⇌ 2 H(+) + aerobactin + 2 ADP + 2 phosphate in the intracellular. MNXR62767_i (EC 6.3.2.39), no gene assigned.
- (2S)-2-isopropylmalate(2-) ⇌ (2R,3S)-3-isopropylmalate(2-) in the intracellular. 3-isopropylmalate dehydratase (EC 4.2.1.33), encoded by Dd703_0630 or Dd703_1455 or Dd703_0629 or MetaCyc_GHJU_642_MONOMER or MetaCyc_GHJU_643_MONOMER.
- an AP(apurinic or apyrimidinic) site created by glycosylic bond cleavage ⇌ AP site removed from DNA in the intracellular. MNXR19648_i (EC 3.1.21.2), encoded by MetaCyc_GHJU_2368_MONOMER.
- a 3' half-tRNA molecule with a hydroxyl on its 5' end ⇌ a ligated tRNA in the intracellular. MNXR24190_i (EC 6.5.1.-), encoded by MetaCyc_GHJU_2870_MONOMER.
- beta-lactam + H2O ⇌ a substituted β-amino acid in the intracellular. beta-Lactamhydrolase (EC 3.5.2.6), encoded by MetaCyc_GHJU_140_MONOMER or MetaCyc_GHJU_274_MONOMER or MetaCyc_GHJU_868_MONOMER or MetaCyc_GHJU_1443_MONOMER or MetaCyc_GHJU_1672_MONOMER or MetaCyc_GHJU_3123_MONOMER or MetaCyc_GHJU_1113_MONOMER or MetaCyc_GHJU_2337_MONOMER.
- a phosphorylated isocitrate dehydrogenase + ADP ⇌ an isocitrate dehydrogenase + ATP in the intracellular. MNXR20632_i (EC 2.7.11.5), encoded by MetaCyc_GHJU_462_MONOMER.
- Leu-tRNA(Leu) + protein polypeptide chain ⇌ L-leucyl-protein + polynucleotide in the intracellular. L-Leucyl-tRNA:protein leucyltransferase (EC 2.3.2.6), encoded by MetaCyc_GHJU_2307_MONOMER.
- H2O + N-substituted aminoacyl-tRNA ⇌ an N-substituted amino acid + polynucleotide in the intracellular. MNXR61873_i (EC 3.1.1.29), encoded by MetaCyc_GHJU_1890_MONOMER.
- polynucleotide ⇌ tRNA containing 5,6-dihydrouridine in the intracellular. MNXR63853_i, encoded by MetaCyc_GHJU_2453_MONOMER or MetaCyc_GHJU_3763_MONOMER.
- a (R)-3-hydroxylignoceroyl-[acp] ⇌ a trans-tetracos-2-enoyl-[acp] + H2O in the intracellular. MNXR24544_i (EC 2.3.1.-), no gene assigned.
- a (R)-3-hydroxyarachidoyl-[acp] ⇌ a trans-eicos-2-enoyl-[acp] + H2O in the intracellular. MNXR24494_i (EC 2.3.1.-), no gene assigned.
- a cis-Δ3-decenoyl-[acp] ⇌ a trans-Δ2-decenoyl-[acp] in the intracellular. MNXR20037_i (EC 5.3.3.14), no gene assigned.
- H2O + benzyl-6-hydroxy-2-cyclohexene-on-oyl ⇌ H(+) + benzyl alcohol + 6-hydroxy-2-cyclohexen-one-carboxylate in the intracellular. MNXR22022_i (EC 3.1.1.1), encoded by MetaCyc_GHJU_321_MONOMER.
- H2O + salicyl-6-hydroxy-2-cyclohexene-on-oyl ⇌ H(+) + salicyl alcohol + 6-hydroxy-2-cyclohexen-one-carboxylate in the intracellular. MNXR22021_i (EC 3.1.1.1), encoded by MetaCyc_GHJU_321_MONOMER.
- a C terminal 32 aminoacid peptide + a large subunit of hydrogenase 3 ⇌ a precursor of large subunit of hydrogenase 3 + H2O in the intracellular. MNXR63865_i (EC 3.4.23.51), encoded by MetaCyc_GHJU_1307_MONOMER.
- H(+) + H2O + guanidine + (S)-1-pyrroline-5-carboxylate ⇌ H(+) + N(omega)-hydroxyarginine in the intracellular. MNXR9565_i (EC 1.14.11.34), no gene assigned.
- cleaved type-1 transmembrane domains ⇌ type-1 transmembrane domains in the intracellular. MNXR19869_i (EC 3.4.21.105), encoded by MetaCyc_GHJU_315_MONOMER.
- DNA combined with exogenous DNA to form a recombinational junction ⇌ resolution of recombinational junction formation of two intact strands in the intracellular. MNXR19655_i (EC 3.1.22.4), encoded by MetaCyc_GHJU_2198_MONOMER.
- glucuronoarabinoxylans + H2O ⇌ a glucuronoarabinoxylan oligosaccharide in the intracellular. MNXR19729_i (EC 3.2.1.136), encoded by MetaCyc_GHJU_2175_MONOMER.
- H2O + glucuronoxylan ⇌ a glucuronoxylan oligosaccharide in the intracellular. MNXR37551_i (EC 3.2.1.136), encoded by MetaCyc_GHJU_2175_MONOMER.
- an AP(apurinic or apyrimidinic) site created by glycosylic bond cleavage ⇌ a damaged DNA (purine or pyrimidine) in the intracellular. MNXR24139_i (EC 3.2.2.23), encoded by MetaCyc_GHJU_162_MONOMER.
- aldehydo-D-xylose ⇌ D-xylulose in the intracellular. MNXR32942_i (EC 5.3.1.5), encoded by MetaCyc_GHJU_78_MONOMER.
- H(+) + D-xylulose 5-phosphate(2-) + ADP ⇌ ATP + D-xylulose in the intracellular. MNXR5372_i (EC 2.7.1.17), encoded by MetaCyc_GHJU_77_MONOMER.
- ATP + cob(I)yrinate a,c-diamide ⇌ adenosylcob(III)yrinate a,c-diamide + triphosphate(4-) in the intracellular. MNXR62102_i (EC 2.5.1.17), encoded by MetaCyc_GHJU_1968_MONOMER.
- cellodextrin ⇌ cellulose + H2O in the intracellular. MNXR49662_i (EC 3.2.1.4), encoded by MetaCyc_GHJU_200_MONOMER or MetaCyc_GHJU_361_MONOMER or MetaCyc_GHJU_710_MONOMER or MetaCyc_GHJU_770_MONOMER or MetaCyc_GHJU_777_MONOMER or MetaCyc_GHJU_991_MONOMER or MetaCyc_GHJU_1438_MONOMER or MetaCyc_GHJU_1706_MONOMER or MetaCyc_GHJU_2445_MONOMER or MetaCyc_GHJU_2489_MONOMER or MetaCyc_GHJU_3641_MONOMER or MetaCyc_GHJU_3920_MONOMER or MetaCyc_GHJU_1926_MONOMER or MetaCyc_GHJU_3985_MONOMER.
- GDP(2-) + a 1,4-β-D-glucan ⇌ cellulose + GDP-D-glucose in the intracellular. MNXR61898_i (EC 2.4.1.29), encoded by MetaCyc_GHJU_3989_MONOMER.
- cellulose + UDP ⇌ cellulose + UDP-D-glucose(2-) in the intracellular. MNXR61899_i (EC 2.4.1.12), encoded by MetaCyc_GHJU_3988_MONOMER or MetaCyc_GHJU_3989_MONOMER.
- a glucosylated glycogenin + UDP ⇌ a glucosylated glycogenin + UDP-D-glucose(2-) in the intracellular. MNXR63367_i (EC 2.4.1.11), encoded by MetaCyc_GHJU_284_MONOMER.
- H(+) + UDP + galactosyl-(glucosyl)3-(heptosyl)3-Kdo2-lipid A-bisphosphate ⇌ UDP-D-glucose(2-) + galactosyl-(glucosyl)2-(heptosyl)3-Kdo2-lipid A-bisphosphate in the intracellular. MNXR63881_i (EC 2.4.1.58), no gene assigned.
- H(+) + UDP + galactosyl-(glucosyl)2-(heptosyl)3-Kdo2-lipid A-bisphosphate ⇌ UDP-D-glucose(2-) + galactosyl-glucosyl-(heptosyl)3-Kdo2-lipid A-bisphosphate in the intracellular. MNXR63880_i (EC 2.4.1.73), no gene assigned.
- H(+) + UDP + galactosyl-glucosyl-(heptosyl)3-Kdo2-lipid A-bisphosphate ⇌ UDP-alpha-D-galactose + glucosyl-(heptosyl)3-Kdo2-lipid A-bisphosphate in the intracellular. MNXR63879_i (EC 2.4.1.44), no gene assigned.
- H(+) + ADP + glucosyl-(heptosyl)3-Kdo2-lipid A-bisphosphate ⇌ ATP + glucosyl-(heptosyl)3-Kdo2-lipid A-phosphate in the intracellular. MNXR37957_i (EC 2.7.1.-), no gene assigned.
- H(+) + ADP + glucosyl-(heptosyl)3-Kdo2-lipid A-phosphate ⇌ ADP-L-glycero-beta-D-manno-heptose + glucosyl-(heptosyl)2-Kdo2-lipid A-phosphate in the intracellular. MNXR37956_i (EC 2.4.-.-), encoded by MetaCyc_GHJU_170_MONOMER.
- H(+) + ADP + glucosyl-(heptosyl)2-Kdo2-lipid A-phosphate ⇌ ATP + glucosyl-(heptosyl)2-Kdo2-lipid A in the intracellular. MNXR37955_i (EC 2.7.1.-), no gene assigned.
- H(+) + UDP + glucosyl-(heptosyl)2-Kdo2-lipid A ⇌ UDP-D-glucose(2-) + (heptosyl)2-Kdo2-lipid A in the intracellular. MNXR63878_i (EC 2.4.1.-), encoded by MetaCyc_GHJU_169_MONOMER.
- H(+) + ADP + (heptosyl)2-Kdo2-lipid A ⇌ ADP-L-glycero-beta-D-manno-heptose + heptosyl-Kdo2-lipid A in the intracellular. MNXR37951_i (EC 2.-.-.-), encoded by MetaCyc_GHJU_171_MONOMER or MetaCyc_GHJU_172_MONOMER.
- H(+) + ADP + lipid A-core ⇌ ADP-L-glycero-beta-D-manno-heptose + galactosyl-(glucosyl)3-(heptosyl)3-Kdo2-lipid A-bisphosphate in the intracellular. MNXR37961_i (EC 2.4.-.-), no gene assigned.
- 2 H(+) + ADP-L-glycero-beta-D-manno-heptose + Kdo2-lipid A(6-) ⇌ ADP + heptosyl-Kdo2-lipid A in the intracellular. MNXR37953_i (EC 2.4.-.-), encoded by MetaCyc_GHJU_171_MONOMER.
- a DNA containing a apyrimidinic site ⇌ a damaged DNA pyrimidine in the intracellular. MNXR24138_i (EC 4.2.99.18), encoded by MetaCyc_GHJU_1962_MONOMER.
- a 3'-terminal unsaturated sugar + a 5'-phosphopolynucleotide ⇌ a DNA containing abasic site in the intracellular. MNXR20028_i (EC 4.2.99.18), encoded by MetaCyc_GHJU_1962_MONOMER.
- 3-methyladenine + a DNA containing a purinic site ⇌ a DNA with alkylated adenine + H2O in the intracellular. MNXR24216_i (EC 3.2.2.20), encoded by MetaCyc_GHJU_58_MONOMER.
- sedoheptulose 7-phosphate(2-) ⇌ D-glycero-D-manno-heptose 7-phosphate in the intracellular. D-glycero-beta-D-manno-heptose-7-phosphate aldose-ketose-isomerase (EC 5.3.1.28), encoded by MetaCyc_GHJU_942_MONOMER.
- H(+) + D-glycero-beta-D-manno-heptose 1,7-bisphosphate + ADP ⇌ D-glycero-D-manno-heptose 7-phosphate + ATP in the intracellular. MNXR58824_i (EC 2.7.1.167), encoded by MetaCyc_GHJU_847_MONOMER.
- H(+) + N-acetyl-D-glucosamine 6-phosphate + ADP ⇌ N-acetyl-beta-D-glucosamine + ATP in the intracellular. MNXR20567_i (EC 2.7.1.59), encoded by MetaCyc_GHJU_1659_MONOMER.
- N-acetyl-beta-D-glucosamine + 1,6-anhydro-N-acetyl-beta-muramate ⇌ N-acetyl-β-D-glucosamine(anhydrous)-N-acetylmuramate + H2O in the intracellular. MNXR63890_i (EC 3.2.1.52), encoded by MetaCyc_GHJU_1644_MONOMER.
- GlcNAc-1,6-anhMurNAc-L-Ala-γ-D-Glu-DAP-D-Ala + H2O ⇌ N-acetyl-β-D-glucosamine(anhydrous)-N-acetylmuramate + L-alanyl-gamma-D-glutamyl-meso-diaminopimelate-D-alanine in the intracellular. MNXR24228_i (EC 3.5.1.28), encoded by MetaCyc_GHJU_682_MONOMER or MetaCyc_GHJU_3300_MONOMER or MetaCyc_GHJU_2316_MONOMER or MetaCyc_GHJU_3065_MONOMER.
- beta-D-ribopyranose ⇌ beta-D-ribose in the intracellular. D-ribose pyranase (EC 5.-.-.-, 5.4.99.-, 5.5.1.n1), encoded by MetaCyc_GHJU_4077_MONOMER.
- a D-5-monosubstituted hydantoin ⇌ an L-5-monosubstituted hydantoin in the intracellular. D-5-monosubstituted-hydantoin racemase (EC 5.1.99.5), encoded by MetaCyc_GHJU_918_MONOMER.
- L-5-benzyl-hydantoin ⇌ D-5-benzyl-hydantoin in the intracellular. MNXR63743_i, encoded by MetaCyc_GHJU_918_MONOMER.
- H(+) + a kanamycin-3-phosphate + ADP ⇌ kanamycins + ATP in the intracellular. MNXR20475_i (EC 2.7.1.95), encoded by MetaCyc_GHJU_129_MONOMER or MetaCyc_GHJU_384_MONOMER or MetaCyc_GHJU_1304_MONOMER or MetaCyc_GHJU_4064_MONOMER.
- a protein with correct disulfide bonds ⇌ a protein with incorrect disulfide bonds in the intracellular. MNXR20038_i (EC 5.3.4.1), encoded by MetaCyc_GHJU_4063_MONOMER.
- H2O + Asn-tRNA(Asn) ⇌ 2 H(+) + L-asparagine zwitterion + tRNA(Asn) in the intracellular. MNXR62606_i (EC 3.1.1.29), encoded by MetaCyc_GHJU_1890_MONOMER.
- ADP + single-stranded DNA + phosphate ⇌ a supercoiled duplex DNA + ATP in the intracellular. MNXR63871_i, encoded by MetaCyc_GHJU_246_MONOMER or MetaCyc_GHJU_754_MONOMER or MetaCyc_GHJU_2054_MONOMER or MetaCyc_GHJU_2441_MONOMER or MetaCyc_GHJU_3012_MONOMER or MetaCyc_GHJU_4047_MONOMER.
- H2O + adenosine 3',5'-bisphosphate ⇌ AMP + phosphate in the intracellular. Adenosine 3',5'-bisphosphate 3'-phosphohydrolase (EC 3.1.3.7), encoded by MetaCyc_GHJU_830_MONOMER.
- AMP + RNase II substrate with no poly-A tail ⇌ RNase II poly-A substrate mRNA in the intracellular. MNXR24324_i (EC 3.1.13.1), encoded by MetaCyc_GHJU_1727_MONOMER or MetaCyc_GHJU_3748_MONOMER or MetaCyc_GHJU_3980_MONOMER or MetaCyc_GHJU_801_MONOMER or MetaCyc_GHJU_1750_MONOMER.
- D-lyxose ⇌ D-ribulose in the intracellular. MNXR61924_i (EC 5.3.1.3), encoded by MetaCyc_GHJU_4014_MONOMER.
- H(+) + D-ribulose 5-phosphate(2-) + ADP ⇌ ATP + D-ribulose in the intracellular. MNXR4586_i (EC 2.7.1.16, 2.7.1.47), no gene assigned.
- H2O + peptidoglycan D-alanyl-DAP crosslink ⇌ peptidoglycan tetrapeptide, glycan chain 1 + peptidoglycan tetrapeptide, glycan chain 2 in the intracellular. MNXR49853_i (EC 3.4.-.-), encoded by MetaCyc_GHJU_2449_MONOMER.
- H(+) + phenol + sulfate ⇌ aryl sulfate + H2O in the intracellular. aryl-sulfate sulfohydrolase (EC 3.1.6.1), encoded by MetaCyc_GHJU_325_MONOMER or MetaCyc_GHJU_2403_MONOMER.
- H(+) + UDP-N-acetylmuramoyl-L-alanyl-gamma-D-glutamyl-L-lysyl-D-alanyl-D-alanine(3-) + ADP + phosphate ⇌ ATP + D-alanyl-D-alanine + UDP-N-acetylmuramoyl-L-alanyl-D-gamma-glutamyl-L-lysine(3-) in the intracellular. MNXR26369_i (EC 6.3.2.10), encoded by MetaCyc_GHJU_657_MONOMER.
- D-arabinose 5-phosphate ⇌ D-ribulose 5-phosphate(2-) in the intracellular. D-arabinose-5-phosphate aldose-ketose-isomerase (EC 5.3.1.13), encoded by MetaCyc_GHJU_3727_MONOMER.
- ATP + double-stranded DNA ⇌ a negatively supercoiled DNA + ADP + phosphate in the intracellular. MNXR61838_i (EC 5.99.1.3), encoded by MetaCyc_GHJU_4_MONOMER or MetaCyc_GHJU_1063_MONOMER or MetaCyc_GHJU_3685_MONOMER or MetaCyc_GHJU_3688_MONOMER.
- a negatively supercoiled DNA ⇌ a relaxed DNA in the intracellular. MNXR20040_i (EC 5.99.1.2), encoded by MetaCyc_GHJU_2007_MONOMER or MetaCyc_GHJU_1964_MONOMER.
- (S)-4,5-dihydroxypentane-2,3-dione ⇌ (2S,4S)-2-methyl-2,4-dihydroxydihydrofuran-3-one in the intracellular. MNXR20792_i, no gene assigned.
- H2O + (2S,4S)-2-methyl-2,4-dihydroxydihydrofuran-3-one ⇌ (2S,4S)-2-methyl-2,3,3,4-tetrahydroxytetrahydrofuran in the intracellular. MNXR20794_i, no gene assigned.
- 2-Hydroxy-2,4-pentadienoate ⇌ (3Z)-2-oxopent-3-enoate in the intracellular. MNXR63002_i, no gene assigned.
- H2O + an (S)-2-haloacid ⇌ (R)-2-hydroxyacid + halide in the intracellular. MNXR61477_i (EC 3.8.1.10, 3.8.1.2), encoded by MetaCyc_GHJU_2228_MONOMER.
- H(+) + serine zwitterion + phosphate ⇌ H(+) + O-phosphonatooxyserine(2-) + H2O in the intracellular. MNXR56429_i (EC 3.1.3.3), encoded by MetaCyc_GHJU_3541_MONOMER.
- 4 H2O + 2 a peptidoglycan dimer (mycobacteria) ⇌ H(+) + a peptidoglycan with D,D cross-links (mycobacteria) + 4 D-alanine zwitterion + ω, mono-trans,octa-cis-decaprenyl diphosphate in the intracellular. MNXR21182_i, no gene assigned.
- H(+) + ω, mono-trans,octa-cis-decaprenyl diphosphate + a peptidoglycan dimer (mycobacteria) ⇌ 2 N-acetylglucosamine--N-acetylmuramyl-(pentapeptide) pyrophosphoryl-decaprenol in the intracellular. MNXR21372_i (EC 2.4.1.-), no gene assigned.
- 4 H2O + 2 a peptidoglycan dimer (mycobacteria) ⇌ H(+) + a peptidoglycan with L,D cross-links (mycobacteria) + 4 D-alanine zwitterion + ω, mono-trans,octa-cis-decaprenyl diphosphate in the intracellular. MNXR21181_i, no gene assigned.
- H(+) + a peptidoglycan with D,D cross-link (S. aureus) + 4 D-alanine zwitterion + Undecaprenyl diphosphate ⇌ 2 a peptidoglycan dimer (S. aureus) + 3 H2O in the intracellular. MNXR62278_i (EC 3.4.16.4), encoded by MetaCyc_GHJU_3426_MONOMER.
- H(+) + a peptidoglycan dimer (S. aureus) + Undecaprenyl diphosphate ⇌ 2 undecaprenyldiphospho-N-acetyl-(N-acetylglucosaminyl)muramoyl-L-alanyl-D-isoglutaminyl-(glycyl)5-L-lysyl-D-alanyl-D-alanine in the intracellular. MNXR62347_i (EC 2.4.1.129), encoded by MetaCyc_GHJU_655_MONOMER or MetaCyc_GHJU_1116_MONOMER.
- D-alanine zwitterion + a N-acetylglucosamine--N-acetylmuramyl-(tetrapeptide) pyrophosphoryl-undecaprenol ⇌ a lipid II + H2O in the intracellular. MNXR19851_i (EC 3.4.16.4), encoded by MetaCyc_GHJU_3426_MONOMER.
- H(+) + a peptidoglycan with D,D cross-link (E. faecium) + 4 D-alanine zwitterion + Undecaprenyl diphosphate ⇌ 2 a peptidoglycan dimer (E. faeciums) + 3 H2O in the intracellular. MNXR62358_i (EC 3.4.16.4), encoded by MetaCyc_GHJU_3426_MONOMER.
- H(+) + a peptidoglycan dimer (E. faeciums) + Undecaprenyl diphosphate ⇌ 2 N-acetylmuramoyl-L-alanyl-D-isoglutaminyl-N-(β-D-asparaginyl)-L-lysyl-D-alanyl-D-alanine-diphosphoundecaprenyl-N-acetylglucosamine in the intracellular. MNXR62357_i (EC 2.4.1.129), encoded by MetaCyc_GHJU_655_MONOMER or MetaCyc_GHJU_1116_MONOMER.
- a peptidoglycan dimer (meso-diaminopimelate containing) + 2 H2O ⇌ a peptidoglycan with D,D cross-links (meso-diaminopimelate containing) + 2 D-alanine zwitterion + Undecaprenyl diphosphate in the intracellular. MNXR62348_i (EC 3.4.16.4), encoded by MetaCyc_GHJU_3426_MONOMER.
- undecaprenyldiphosphonato-N-acetyl-(N-acetylglucosaminyl)muramoyl-L-alanyl-gamma-D-glutamyl-L-lysyl-D-alanyl-D-alanine + peptidoglycan ⇌ peptidoglycan + Undecaprenyl diphosphate in the intracellular. MNXR61525_i (EC 2.4.1.129), encoded by MetaCyc_GHJU_335_MONOMER or MetaCyc_GHJU_655_MONOMER or MetaCyc_GHJU_1116_MONOMER.
- H2O + peptidoglycan ⇌ N-acetyl-D-glucosamine + a peptidoglycan with cleaved N-acetyl-glucosamine in the intracellular. MNXR61699_i (EC 3.2.1.17), encoded by MetaCyc_GHJU_2152_MONOMER.
- H2O + beta-D-GlcpNAc-(1->4)-beta-D-GlcpNAc-(1->4)-beta-D-GlcpNAc ⇌ N-acetyl-D-glucosamine + N,N'-diacetylchitobiose in the intracellular. MNXR62645_i (EC 3.2.1.52), encoded by MetaCyc_GHJU_1644_MONOMER.
- H(+) + a peptidoglycan dimer (tetrapeptide) + Undecaprenyl diphosphate ⇌ 2 N-acetylmuramoyl-L-alanyl-D-isoglutaminyl-N-(β-D-asparaginyl)-L-lysyl-D-alanine-diphosphoundecaprenyl-N-acetylglucosamine in the intracellular. MNXR62355_i (EC 2.4.1.129), encoded by MetaCyc_GHJU_655_MONOMER or MetaCyc_GHJU_1116_MONOMER.
- H(+) + a peptidoglycan dimer (meso-diaminopimelate containing) + Undecaprenyl diphosphate ⇌ 2 N-acetylmuramoyl-L-alanyl-D-glutamyl-meso-2,6-diaminopimelyl-D-alanyl-D-alanine-diphosphoundecaprenyl-N-acetylglucosamine in the intracellular. MNXR63920_i (EC 2.4.1.129), encoded by MetaCyc_GHJU_3704_MONOMER or MetaCyc_GHJU_655_MONOMER or MetaCyc_GHJU_1116_MONOMER.
- H2O + 3-trans,5-cis-tetradecadienoyl-CoA ⇌ H(+) + CoA + 3-trans,5-cis-tetradecadienoate in the intracellular. MNXR63918_i (EC 3.1.2.-), no gene assigned.
- 3-trans,5-cis-tetradecadienoyl-CoA ⇌ 2-trans,5-cis-tetradecadienoyl-CoA in the intracellular. MNXR63919_i, no gene assigned.
- H2O + 2-trans,5-cis-tetradecadienoyl-CoA ⇌ 3-hydroxy-5-cis-tetradecenoyl-CoA in the intracellular. MNXR24269_i, encoded by MetaCyc_GHJU_1401_MONOMER.
- H(+) + UDP-N-acetylmuramoyl-L-alanyl-D-gamma-glutamyl-meso-2,6-diaminoheptanedioate(4-) + ADP + phosphate ⇌ ATP + UDP-N-acetyl-alpha-D-muramate + L-Ala-D-Glu-meso-A2pm in the intracellular. MNXR56026_i (EC 6.3.2.-), encoded by MetaCyc_GHJU_554_MONOMER.
- cleaved repressor LexA ⇌ repressor LexA in the intracellular. MNXR19906_i (EC 3.4.21.88), encoded by MetaCyc_GHJU_3469_MONOMER.
- D-galacturonate ⇌ D-tagaturonate in the intracellular. MNXR2850_i (EC 5.3.1.12), encoded by MetaCyc_GHJU_3456_MONOMER.
- ATP + protein polypeptide chain ⇌ a phosphoprotein + ADP in the intracellular. ATP:protein phosphotransferase (EC 2.7.1.13, 2.7.11.1, 2.7.11.10, 2.7.11.11, 2.7.11.12, 2.7.11.13, 2.7.11.17, 2.7.11.21, 2.7.11.22, 2.7.11.24, 2.7.11.25, 2.7.11.30, 2.7.11.8, 2.7.11.9, 2.7.12.1, 2.7.12.2), encoded by MetaCyc_GHJU_2018_MONOMER.
- S-methyl-5-thio-D-ribulose 1-phosphate(2-) ⇌ 1-methylthio-xylulose 5-phosphate: C6H11O7PS in the intracellular. RXN-14006, no gene assigned.
- H(+) + L-xylulose 5-phosphate(2-) + ADP ⇌ L(or D)-ribulose + ATP in the intracellular. MNXR62122_i (EC 2.7.1.16), encoded by MetaCyc_GHJU_1953_MONOMER.
- H(+) + ADP + L-ribulose 5-phosphate(2-) ⇌ ATP + L-ribulose in the intracellular. MNXR5448_i (EC 2.7.1.16), no gene assigned.
- L-ribulose ⇌ L-arabinopyranose in the intracellular. MNXR5440_i (EC 5.3.1.4), encoded by MetaCyc_GHJU_1954_MONOMER.
- beta-L-rhamnopyranose ⇌ alpha-L-rhamnopyranose in the intracellular. MNXR24256_i (EC 5.1.3.-, 5.1.3.n3), encoded by MetaCyc_GHJU_3561_MONOMER.
- H(+) + dTDP + alpha-D-FucNAc4-(1->4)-beta-D-ManNAcA-(1->4)-D-GlcNAc-undecaprenyl diphosphate ⇌ beta-D-ManNAcA-(1->4)-alpha-D-GlcNAc-1-diphospho-ditrans,octacis-undecaprenol + dTDP-4-acetamido-4,6-dideoxy-D-galactose in the intracellular. MNXR61951_i (EC 2.4.1.-), encoded by MetaCyc_GHJU_210_MONOMER.
- (6R)-5,10-methenyltetrahydrofolate + ADP + phosphate ⇌ (6S)-5-formyltetrahydrofolate(2-) + ATP in the intracellular. MNXR2316_i (EC 6.3.3.2), encoded by MetaCyc_GHJU_3544_MONOMER.
- H2O + a protein-L-tyrosine phosphate ⇌ a [protein]-L-tyrosine + phosphate in the intracellular. MNXR20666_i (EC 3.1.3.48), encoded by MetaCyc_GHJU_188_MONOMER.
- double-stranded DNA ⇌ a 5'-phosphooligonucleotide in the intracellular. MNXR63859_i (EC 3.1.11.5), encoded by MetaCyc_GHJU_3067_MONOMER or MetaCyc_GHJU_3068_MONOMER or MetaCyc_GHJU_3070_MONOMER.
- double-stranded DNA ⇌ a 5' phosphodinucleotide + a 5'-phosphooligonucleotide in the intracellular. MNXR61645_i (EC 3.1.21.1), encoded by MetaCyc_GHJU_3844_MONOMER or MetaCyc_GHJU_560_MONOMER.
- cyclobutadipyrimidine ⇌ DNA-Adjacent-Pyrimidines in the intracellular. MNXR61929_i (EC 4.1.99.3), encoded by MetaCyc_GHJU_1164_MONOMER.
- L-alanyl-D-glutamate + meso-2,6-diaminopimelic acid dizwitterion ⇌ L-alanyl-gamma-D-glutamyl-meso-diaminopimelate + H2O in the intracellular. MNXR26670_i, encoded by MetaCyc_GHJU_1774_MONOMER.
- single-stranded DNA ⇌ a short RNA Segment in the intracellular. MNXR63873_i (EC 2.7.7.-), encoded by MetaCyc_GHJU_3439_MONOMER.
- H2O + 1,6-anhydro-N-acetyl-beta-muramate + ATP ⇌ H(+) + N-acetyl-beta-muramate 6-phosphate + ADP in the intracellular. ATP:1,6-anhydro-N-acetylmuramate 6-phosphotransferase (EC 2.7.1.170), encoded by MetaCyc_GHJU_1731_MONOMER.
- H2O + phenylhydantoin ⇌ corresponding carbamoyl amino acid in the intracellular. MNXR24149_i (EC 3.5.2.-), encoded by MetaCyc_GHJU_46_MONOMER.
- H2O + phosphatidylglycerophosphate (1-octadecenoyl(9Z), 2-palmitoyl) ⇌ phosphate + 1-18:1-2-16:0-phosphatidylglycerol in the intracellular. MNXR62919_i (EC 3.1.3.27), encoded by MetaCyc_GHJU_1740_MONOMER or MetaCyc_GHJU_2954_MONOMER.
- H2O + an N-acetyl-D-galactosalaminyl-[glycoprotein] ⇌ Polysaccharide + N-acetyl-beta-D-galactosamine in the intracellular. MNXR62415_i (EC 3.2.1.52), encoded by MetaCyc_GHJU_1644_MONOMER.
- GMP(3-) + N(alpha)-acetyl-L-lysine methyl ester ⇌ N(epsilon)-(5'-guanylyl)-N(alpha)-acetyl-L-lysine methyl ester + H2O in the intracellular. MNXR63869_i (EC 3.9.1.-), encoded by MetaCyc_GHJU_1640_MONOMER.
- a peptidoglycan polymer ⇌ a peptidoglycan polymer with GlcNAc end + a peptidoglycan polymer with 1,6-anhydromuropeptide end in the intracellular. MNXR24217_i (EC 3.2.1.-), encoded by MetaCyc_GHJU_577_MONOMER or MetaCyc_GHJU_2896_MONOMER or MetaCyc_GHJU_3062_MONOMER or MetaCyc_GHJU_3300_MONOMER.
- 4 H(+) + phthalate(2-) + 2,2'-disulfonyl azobenzene + 3-[(4-amino-6-chloro-1,3,5-triazin-2-yl)amino]benzenesulfonate ⇌ Reactive Blue 5 + hydrogen peroxide in the intracellular. MNXR21736_i (EC 1.11.1.19), encoded by MetaCyc_GHJU_3207_MONOMER or MetaCyc_GHJU_3262_MONOMER.
- H(+) + guanosine 3',5'-bis(diphosphate) + AMP ⇌ ATP + GDP(2-) in the intracellular. MNXR55552_i (EC 2.7.6.5), encoded by MetaCyc_GHJU_862_MONOMER.
- H2O + dGDP + an oxidized NrdH glutaredoxin-like protein ⇌ GDP(2-) + a reduced NrdH glutaredoxin-like protein in the intracellular. MNXR63988_i (EC 1.17.4.-), no gene assigned.
- H2O + dADP + an oxidized NrdH glutaredoxin-like protein ⇌ ADP + a reduced NrdH glutaredoxin-like protein in the intracellular. MNXR63987_i (EC 1.17.4.-), no gene assigned.
- CDP + an oxidized NrdH glutaredoxin-like protein ⇌ H2O + dCDP + a reduced NrdH glutaredoxin-like protein in the intracellular. MNXR62119_i (EC 1.17.4.-), no gene assigned.
- UDP + a reduced NrdH glutaredoxin-like protein ⇌ H2O + dUDP + an oxidized NrdH glutaredoxin-like protein in the intracellular. MNXR63986_i (EC 1.17.4.-), no gene assigned.
- CMP + H2O ⇌ cytidine + phosphate in the intracellular. RXN-14026, encoded by MetaCyc_GHJU_1051_MONOMER or MetaCyc_GHJU_1536_MONOMER.
- ferric (2,3-dihydroxybenzoylserine)3 ⇌ ferric enterobactin + H2O in the intracellular. MNXR24355_i, encoded by MetaCyc_GHJU_1527_MONOMER.
- 3 H2O + enterobactin ⇌ 3 H(+) + 3 N-(2,3-dihydroxybenzoyl)-L-serinate in the intracellular. MNXR1900_i, encoded by MetaCyc_GHJU_1527_MONOMER.
- (S)-4,5-dihydroxypentane-2,3-dione ⇌ (2R,4S)-2-methyl-2,4-dihydroxydihydrofuran-3-one in the intracellular. MNXR62124_i, no gene assigned.
- H2O + (2R,4S)-2-methyl-2,4-dihydroxydihydrofuran-3-one ⇌ (2R,4S)-2-methyltetrahydrofuran-2,3,3,4-tetrol in the intracellular. MNXR62125_i, no gene assigned.
- glycolaldehyde + 2-amino-6-(hydroxymethyl)-7,8-dihydropteridin-4-ol ⇌ 7,8-dihydromonapterin in the intracellular. MNXR62226_i (EC 4.1.2.25), encoded by MetaCyc_GHJU_841_MONOMER.
- a tRNA pseudouridine55 ⇌ a tRNA uridine55 in the intracellular. MNXR9190_i (EC 5.4.99.25), encoded by MetaCyc_GHJU_3046_MONOMER.
- a tRNA pseudouridine65 ⇌ a tRNA uridine65 in the intracellular. MNXR9191_i (EC 5.4.99.26), encoded by MetaCyc_GHJU_3046_MONOMER.
- a tRNA pseudouridine13 ⇌ a tRNA uridine13 in the intracellular. MNXR9192_i (EC 5.4.99.27), encoded by MetaCyc_GHJU_3046_MONOMER.
- a tRNA pseudouridine32 ⇌ a tRNA uridine32 in the intracellular. MNXR9193_i (EC 5.4.99.28), encoded by MetaCyc_GHJU_3046_MONOMER.
- a tRNA pseudouridine38-40 ⇌ a tRNA uridine38-40 in the intracellular. MNXR48354_i (EC 5.4.99.12), encoded by MetaCyc_GHJU_882_MONOMER or MetaCyc_GHJU_3046_MONOMER or MetaCyc_GHJU_3412_MONOMER or MetaCyc_GHJU_2621_MONOMER.
- H2O + 4-coumaroyl-CoA ⇌ 3-(4-hydroxyphenyl)-3-hydroxy-propionyl-CoA in the intracellular. MNXR21330_i (EC 4.2.1.17), encoded by MetaCyc_GHJU_1401_MONOMER.
- H2O + a protein L-serine phosphate ⇌ a [protein]-L-serine + phosphate in the intracellular. MNXR24087_i (EC 3.1.3.-), encoded by MetaCyc_GHJU_2993_MONOMER.
- peptidylproline (ω = 180) ⇌ peptidylproline (ω = 0) in the intracellular. MNXR49336_i (EC 5.2.1.8), encoded by MetaCyc_GHJU_198_MONOMER or MetaCyc_GHJU_349_MONOMER or MetaCyc_GHJU_382_MONOMER or MetaCyc_GHJU_387_MONOMER or MetaCyc_GHJU_602_MONOMER or MetaCyc_GHJU_813_MONOMER or MetaCyc_GHJU_2708_MONOMER or MetaCyc_GHJU_2931_MONOMER or MetaCyc_GHJU_617_MONOMER.
- a (R)-3-hydroxycerotoyl-[acp] ⇌ a trans-hexacos-2-enoyl-[acp] + H2O in the intracellular. MNXR20822_i (EC 2.3.1.-), no gene assigned.
- glycine + L-tyrosine zwitterion + L-aspartate(1-) + L-lysinium(1+) + L-threonine zwitterion + L-isoleucine zwitterion + L-leucine zwitterion + L-valine zwitterion + L-argininium(1+) + L-asparagine zwitterion + glutamate(1-) + L-glutamine zwitterion + L-proline + L-histidine zwitterion + L-alanine zwitterion + L-serine + L-cysteine zwitterion + L-methionine zwitterion + L-phenylalanine + L-tryptophan zwitterion + AMP + GMP(3-) + CMP + UMP(2-) + dAMP + dGMP(2-) + dCMP(2-) + dTMP + glycogen + ATP → ADP + phosphate + biomass in the biomass. BIOMASS_REACTION, no gene assigned.
- H(+) + thiamine(1+) monophosphate(2-) + ADP ⇌ ATP + thiamine(1+) in the intracellular. MNXR5103_i (EC 2.7.1.89), encoded by MetaCyc_GHJU_1643_MONOMER.
- polypeptide ⇌ 2 polypeptide in the intracellular. MNXR19827_i (EC 3.4.11.-, 3.4.11.2, 3.4.21.-), encoded by MetaCyc_GHJU_1678_MONOMER.
- H(+) + 5-(methylsulfanyl)-2,3-dioxopentyl phosphate(2-) ⇌ 5-(methylsulfanyl)-2,3-dioxopentyl phosphate(2-) in the intracellular. MNXR20759_i (EC 5.3.2.5), encoded by MetaCyc_GHJU_937_MONOMER.
- H2O + long chain polyphosphate ⇌ long chain polyphosphate + phosphate in the intracellular. MNXR20341_i (EC 3.6.1.11), encoded by MetaCyc_GHJU_2719_MONOMER.
- ATP + long chain polyphosphate ⇌ long chain polyphosphate + ADP in the intracellular. MNXR20651_i (EC 2.7.4.1), encoded by MetaCyc_GHJU_2718_MONOMER.